Unassigned in Escherichia coli DEC10C
Subsystem of AGORA2 Escherichia coli DEC10C, a genome-scale metabolic model of Escherichia coli DEC10C, version 2.01. It holds 5 reactions and 7 genes.

1. Propanoate:CoA ligase (AMP-forming) irreversible
   ATP + H+ + Propionate → Propinol adenylate + Diphosphate  (cytosol)
   Genes: BD55_RS27650 or WP_000078239.1

2. Propinol Adenylate:Coa Ligase (AMP-Forming) Ec:6.2.1.17 Ec:6.2.1.1
   Propinol adenylate + CoA ⇌ AMP + H+ + Propanoyl-CoA  (cytosol)
   Genes: WP_000078239.1 or BD55_RS27650

3. ATP:(R)-Glycerate 3-Phosphotransferase Ec:2.7.1.31
   ATP + D-glycerate → 3-Phospho-D-glycerate + ADP + H+  (cytosol)
   Genes: (BD55_RS04185 or WP_001315307.1) or (BD55_RS12940 or BD55_RS18710)

4. Isocitrate:NADP+ Oxidoreductase (Decarboxylating) Ec:1.1.1.42
   Isocitrate + NADP+ ⇌ oxalatosuccinate(3-) + H+ + NADPH  (cytosol)
   Genes: BD55_RS09965

5. Oxalosuccinate:NADP+ Oxidoreductase (Decarboxylating) Ec:1.1.1.42
   oxalatosuccinate(3-) + H+ → 2-Oxoglutarate + CO2  (cytosol)
   Genes: BD55_RS09965

Genes: BD55_RS09965, WP_000078239.1, BD55_RS27650, BD55_RS04185, WP_001315307.1, BD55_RS12940, BD55_RS18710